One subsystem of Gut microbiome atlas model msp_0362, a genome-scale metabolic model of Clostridium saudiense (metagenomic species pangenome msp_0362): 10 reactions.
The model file names no subsystems; reactions are grouped by the subsystem or pathway that their identifiers have in BiGG, VMH, KEGG or MetaCyc, so a group may be only a fragment of its pathway.

1. ATP:pyruvate,orthophosphate phosphotransferase, EC 2.7.9.1
   PPi + AMP + Phosphoenolpyruvate → ATP + Phosphate + Pyruvate + H+  (cytosol)

2. Acetyl-CoA:formate C-acetyltransferase, EC 2.3.1.54
   CoA + Pyruvate → Acetyl-CoA + Formate  (cytosol)

3. (S)-Malate:NADP+ oxidoreductase(oxaloacetate-decarboxylating), EC 1.1.1.38, 1.1.1.39, 1.1.1.40, 4.1.1.3
   NAD + L-Malate ⇌ NADH + CO2 + Pyruvate  (cytosol)

4. (S)-Malate:NADP+ oxidoreductase(oxaloacetate-decarboxylating), EC 1.1.1.38, 1.1.1.39, 1.1.1.40, 4.1.1.3
   NADP + L-Malate ⇌ NADPH + CO2 + Pyruvate  (cytosol)

5. (R)-Lactate:NAD+ oxidoreductase, EC 1.1.1.28
   NADH + Pyruvate + H+ → NAD + D-Lactate  (cytosol)

6. Orthophosphate:oxaloacetate carboxyl-lyase (phosphorylating), EC 4.1.1.31
   H2O + CO2 + Phosphoenolpyruvate → Phosphate + Oxaloacetate + 2 H+  (cytosol)

7. Oxaloacetate carboxy-lyase, EC 4.1.1.3
   Oxaloacetate + H+ → CO2 + Pyruvate  (cytosol)

8. S-(2-Hydroxyacyl)glutathione hydrolase, EC 3.1.2.6
   H2O + (R)-S-Lactoylglutathione → GSH + H+ + D-Lactate  (cytosol)

9. NTP:pyruvate O2-phosphotransferase, EC 2.7.1.40
   Phosphoenolpyruvate + NDP → Pyruvate + NTP  (cytosol)

10. (R)-S-Lactoylglutathione methylglyoxal-lyase (isomerizing), EC 4.4.1.5
   (R)-S-Lactoylglutathione → GSH + 2-Oxopropanal  (cytosol)

Subsystem: Pyruvate metabolism